One subsystem of Path2Models BMID000000140385, a genome-scale metabolic model of Anaeromyxobacter dehalogenans (strain 2CP-1 / ATCC BAA-258): 48 reactions and 64 genes.
The model assigns no subsystems; reactions are grouped by the KEGG pathway of their KEGG reaction, so a group may be only a fragment of its pathway. Arrows are two-way because the pipeline did not curate directions.

- H(+) + L-glutamine zwitterion + ADP + phosphate <=> NH4(+) + ATP + L-glutamate in the intracellular. L-Glutamate:ammonia ligase (ADP-forming) (EC 6.3.1.2), encoded by A2cp1_4408 or MetaCyc_GH35_4464_MONOMER.
- H2O + NAD(+) + L-glutamate <=> H(+) + NADH(2-) + NH4(+) + 2-oxoglutarate in the intracellular. L-glutamate:NAD+ oxidoreductase (deaminating) (EC 1.4.1.2, 1.4.1.3, 1.4.1.4), encoded by A2cp1_2166 or A2cp1_3219 or A2cp1_0562 or A2cp1_0870 or A2cp1_1633 or A2cp1_2206.
- H2O + NADP(+) + L-glutamate <=> H(+) + NH4(+) + 2-oxoglutarate + NADPH in the intracellular. L-Glutamate:NADP+ oxidoreductase (deaminating) (EC 1.4.1.13, 1.4.1.2, 1.4.1.3, 1.4.1.4), encoded by A2cp1_2166 or A2cp1_3219 or A2cp1_0562 or A2cp1_0870 or A2cp1_1633 or A2cp1_2206 or MetaCyc_GH35_875_MONOMER or MetaCyc_GH35_3017_MONOMER or MetaCyc_GH35_3260_MONOMER.
- 2-oxoglutarate + N(2)-acetyl-L-ornithine zwitterion <=> 2-acetamido-5-oxopentanoate + L-glutamate in the intracellular. N2-Acetyl-L-ornithine:2-oxoglutarate aminotransferase (EC 2.6.1.11), encoded by A2cp1_2878 or MetaCyc_GH35_2917_MONOMER.
- H(+) + N-acetyl-L-gamma-glutamyl phosphate(3-) + NADPH <=> 2-acetamido-5-oxopentanoate + NADP(+) + phosphate in the intracellular. N-acetyl-L-glutamate-5-semialdehyde:NADP+ 5-oxidoreductase (phosphrylating) (EC 1.2.1.38), encoded by A2cp1_0191 or A2cp1_0615 or MetaCyc_GH35_193_MONOMER or MetaCyc_GH35_619_MONOMER.
- 2 H2O + (S)-1-pyrroline-5-carboxylate + NADP(+) <=> H(+) + NADPH + L-glutamate in the intracellular. (S)-1-pyrroline-5-carboxylate:NADP+ oxidoreductase (EC 1.5.1.12), encoded by A2cp1_0881 or MetaCyc_GH35_886_MONOMER.
- 2 H2O + (S)-1-pyrroline-5-carboxylate + NAD(+) <=> H(+) + NADH(2-) + L-glutamate in the intracellular. (S)-1-pyrroline-5-carboxylate:NAD+ oxidoreductase (EC 1.5.1.-, 1.5.1.12), encoded by A2cp1_0881.
- H(+) + CoA + N-acetyl-L-glutamate(2-) <=> acetyl-CoA(4-) + L-glutamate in the intracellular. acetyl-CoA:L-glutamate N-acetyltransferase (EC 2.1.4.1, 2.3.1.1), encoded by A2cp1_0614 or A2cp1_1286 or MetaCyc_GH35_618_MONOMER or MetaCyc_GH35_1294_MONOMER.
- L-ornithinium(1+) + N-acetyl-L-glutamate(2-) <=> N(2)-acetyl-L-ornithine zwitterion + L-glutamate in the intracellular. N2-Acetyl-L-ornithine:L-glutamate N-acetyltransferase (EC 2.3.1.35), encoded by A2cp1_0614 or A2cp1_1286 or A2cp1_0595 or MetaCyc_GH35_1294_MONOMER.
- H2O + N(2)-acetyl-L-ornithine zwitterion <=> L-ornithinium(1+) + acetate in the intracellular. N2-Acetyl-L-ornithine amidohydrolase (EC 3.5.1.14, 3.5.1.16), encoded by A2cp1_0595 or A2cp1_0614 or A2cp1_1286 or MetaCyc_GH35_599_MONOMER.
- L-ornithinium(1+) <=> L-proline + NH4(+) in the intracellular. L-ornithine ammonia-lyase (cyclizing; L-proline-forming) (EC 4.3.1.12), no gene assigned.
- H2O + 4-guanidiniumylbutanamide(1+) <=> 4-guanidinobutanoic acid zwitterion + NH4(+) in the intracellular. 4-Guanidinobutanamide amidohydrolase (EC 3.5.1.4), encoded by A2cp1_3114 or A2cp1_3583 or MetaCyc_GH35_4124_MONOMER or MetaCyc_GH35_3155_MONOMER or MetaCyc_GH35_3632_MONOMER.
- H2O + L-glutamine zwitterion <=> NH4(+) + L-glutamate in the intracellular. L-Glutamine amidohydrolase (EC 1.4.1.13, 1.4.7.1, 3.5.1.2, 3.5.1.38, 4.3.3.6, 6.3.5.4, 6.3.5.5), encoded by A2cp1_4408 or MetaCyc_GH35_281_MONOMER or MetaCyc_GH35_875_MONOMER or MetaCyc_GH35_1833_MONOMER or MetaCyc_GH35_2231_MONOMER or MetaCyc_GH35_2351_MONOMER or MetaCyc_GH35_3010_MONOMER or MetaCyc_GH35_3017_MONOMER or MetaCyc_GH35_3721_MONOMER or MetaCyc_GH35_874_MONOMER or MetaCyc_GH35_2996_MONOMER.
- 2-oxoglutarate + 4-hydroxy-L-glutamate(1-) <=> L-glutamate + D-4-hydroxy-2-oxoglutarate in the intracellular. L-erythro-4-hydroxyglutamate:2-oxoglutarate aminotransferase (EC 2.6.1.1, 2.6.1.23), encoded by A2cp1_0562 or A2cp1_1633 or A2cp1_2206.
- 4-hydroxy-L-glutamate(1-) + oxaloacetate <=> D-4-hydroxy-2-oxoglutarate + D-aspartate(1-) in the intracellular. D-Aspartate:2-oxoglutarate aminotransferase (EC 2.6.1.21), encoded by A2cp1_0562 or A2cp1_1633 or A2cp1_2206.
- H2O + L-glutamic 5-semialdehyde zwitterion + NAD(+) <=> 2 H(+) + NADH(2-) + L-glutamate in the intracellular. L-Glutamate 5-semialdehyde:NAD+ oxidoreductase (EC 1.5.1.12), encoded by A2cp1_0881.
- ATP + L-glutamate <=> L-gamma-glutamyl phosphate(2-) + ADP in the intracellular. ATP:L-glutamate 5-phosphotransferase (EC 2.7.2.11), encoded by A2cp1_0235 or MetaCyc_GH35_237_MONOMER.
- H(+) + L-gamma-glutamyl phosphate(2-) + NADPH <=> L-glutamic 5-semialdehyde zwitterion + NADP(+) + phosphate in the intracellular. L-glutamate-5-semialdehyde:NADP+ 5-oxidoreductase (phosphorylating) (EC 1.2.1.41), encoded by A2cp1_0236 or MetaCyc_GH35_238_MONOMER.
- H(+) + H2O + (S)-1-pyrroline-5-carboxylate <=> L-glutamic 5-semialdehyde zwitterion in the intracellular. R03314, no gene assigned.
- 2 H(+) + (S)-1-pyrroline-5-carboxylate + NADPH <=> L-proline + NADP(+) in the intracellular. L-Proline:NADP+ 5-oxidoreductase (EC 1.5.1.2), encoded by A2cp1_1474 or MetaCyc_GH35_1490_MONOMER.
- H(+) + H(+) + NADPH + 1-pyrroline-3-hydroxy-5-carboxylate <=> NADP(+) + trans-4-hydroxy-L-proline zwitterion in the intracellular. trans-4-Hydroxy-L-proline:NADP+ 5-oxidoreductase (EC 1.5.1.12, 1.5.1.2), encoded by A2cp1_1474.
- H(+) + H(+) + NADH(2-) + 1-pyrroline-3-hydroxy-5-carboxylate <=> NAD(+) + trans-4-hydroxy-L-proline zwitterion in the intracellular. trans-4-Hydroxy-L-proline:NAD+ 5-oxidoreductase (EC 1.5.1.12, 1.5.1.2), encoded by A2cp1_1474.
- H(+) + FADH2 + 1-pyrroline-3-hydroxy-5-carboxylate <=> trans-4-hydroxy-L-proline zwitterion + FAD in the intracellular. trans-4-Hydroxy-L-proline:(acceptor) oxidoreductase (EC 1.5.-.-, 1.5.1.12, 1.5.99.8), encoded by A2cp1_1474.
- H(+) + H(+) + NADH(2-) + (S)-1-pyrroline-5-carboxylate <=> L-proline + NAD(+) in the intracellular. L-Proline:NAD+ 5-oxidoreductase (EC 1.5.1.2, 1.5.99.8), encoded by A2cp1_1474.
- 2 H2O + NAD(+) + 1-pyrroline-3-hydroxy-5-carboxylate <=> H(+) + NADH(2-) + 4-hydroxy-L-glutamate(1-) in the intracellular. L-1-Pyrroline-3-hydroxy-5-carboxylate:NAD+ oxidoreductase (EC 1.5.1.-, 1.5.1.12), encoded by A2cp1_0881 or MetaCyc_GH35_886_MONOMER.
- 2 H2O + NADP(+) + 1-pyrroline-3-hydroxy-5-carboxylate <=> H(+) + 4-hydroxy-L-glutamate(1-) + NADPH in the intracellular. L-1-Pyrroline-3-hydroxy-5-carboxylate:NADP+ oxidoreductase (EC 1.5.1.12), encoded by A2cp1_0881.
- H2O + L-4-hydroxyglutamate semialdehyde + NAD(+) <=> 2 H(+) + NADH(2-) + 4-hydroxy-L-glutamate(1-) in the intracellular. L-erythro-4-Hydroxyglutamate:NAD+ oxidoreductase (EC 1.5.1.12, 1.5.99.8), encoded by A2cp1_0881.
- 2 H(+) + NADH(2-) + 4-acetamidobutanoate <=> 4-acetamidobutanal + H2O + NAD(+) in the intracellular. N4-Acetylaminobutanal:NAD+ oxidoreductase (EC 1.2.1.3), encoded by MetaCyc_GH35_1280_MONOMER or MetaCyc_GH35_3264_MONOMER.
- 2 H(+) + NADH(2-) + N-(3-carboxylatopropanoyl)-L-glutamate(3-) <=> N-succinyl-L-glutamic 5-semialdehyde(2-) + H2O + NAD(+) in the intracellular. N-succinyl-L-glutamate 5-semialdehyde:NAD+ oxidoreductase (EC 1.2.1.71), encoded by MetaCyc_GH35_1280_MONOMER or MetaCyc_GH35_3264_MONOMER.
- N(2)-succinyl-L-ornithinate(1-) + 2-oxoglutarate <=> N-succinyl-L-glutamic 5-semialdehyde(2-) + L-glutamate in the intracellular. N2-succinyl-L-ornithine:2-oxoglutarate 5-aminotransferase (EC 2.6.1.81), encoded by MetaCyc_GH35_2917_MONOMER.
- succinate(2-) + L-glutamate <=> N-(3-carboxylatopropanoyl)-L-glutamate(3-) + H2O in the intracellular. N-succinyl-L-glutamate amidohydrolase (EC 3.5.1.96), no gene assigned.
- H(+) + AH2 + (S)-1-pyrroline-5-carboxylate <=> L-proline + an oxidized electron acceptor in the intracellular. L-proline:(acceptor) oxidoreductase (EC 1.5.99.8), encoded by A2cp1_1474.
- 2 H(+) + carbamoyl phosphate(2-) + ADP <=> CO(2) + NH4(+) + ATP in the intracellular. ATP:carbamate phosphotransferase (EC 2.7.2.2), no gene assigned.
- H(+) + L-argininium(1+) <=> CO(2) + agmatinium(2+) in the intracellular. L-arginine carboxy-lyase (agmatine-forming) (EC 4.1.1.19), encoded by A2cp1_2068 or MetaCyc_GH35_2087_MONOMER.
- H2O + agmatinium(2+) <=> urea + putrescine in the intracellular. Agmatine amidinohydrolase (EC 3.5.3.11), encoded by A2cp1_1042 or A2cp1_1365 or A2cp1_4251 or MetaCyc_GH35_1048_MONOMER or MetaCyc_GH35_1381_MONOMER or MetaCyc_GH35_4307_MONOMER.
- H(+) + spermidine(3+) + 5'-S-methyl-5'-thioadenosine <=> putrescine + S-adenosylmethioninaminium in the intracellular. S-adenosylmethioninamine:putrescine 3-aminopropyltransferase (EC 2.5.1.16), encoded by A2cp1_2756.
- H(+) + 5'-S-methyl-5'-thioadenosine + spermine(4+) <=> spermidine(3+) + S-adenosylmethioninaminium in the intracellular. S-adenosylmethioninamine:spermidine 3-aminopropyltransferase (EC 2.5.1.16, 2.5.1.22), encoded by A2cp1_2756 or MetaCyc_GH35_2788_MONOMER.
- H(+) + S-adenosyl-L-methionine <=> CO(2) + S-adenosylmethioninaminium in the intracellular. S-adenosyl-L-methionine carboxy-lyase [(5-deoxy-5-adenosyl)(3-aminopropyl)methylsulfonium-forming] (EC 4.1.1.50), no gene assigned.
- 3 H(+) + carbamoyl phosphate(2-) + 2 ADP + phosphate <=> CO(2) + NH4(+) + H2O + 2 ATP in the intracellular. Carbon-dioxide:ammonia ligase (ADP-forming,carbamate-phosphorylating) (EC 6.3.4.16), encoded by MetaCyc_GH35_2231_MONOMER or MetaCyc_GH35_2351_MONOMER or MetaCyc_GH35_3721_MONOMER.
- 2 H(+) + N(2)-(3-carboxylatopropionyl)-L-arginine(1-) + 2 H2O <=> N(2)-succinyl-L-ornithinate(1-) + CO(2) + 2 NH4(+) in the intracellular. N2-succinyl-L-arginine iminohydrolase (decarboxylating) (EC 2.6.1.69, 3.5.3.23), no gene assigned.
- dioxygen + L-argininium(1+) <=> CO(2) + H2O + 4-guanidiniumylbutanamide(1+) in the intracellular. L-Arginine:oxygen 2-oxidoreductase (decarboxylating) (EC 1.13.12.1), encoded by MetaCyc_GH35_2087_MONOMER.
- H2O + L-argininium(1+) <=> L-ornithinium(1+) + urea in the intracellular. L-Arginine amidinohydrolase (EC 3.5.3.1), encoded by MetaCyc_GH35_1381_MONOMER or MetaCyc_GH35_4307_MONOMER.
- H(+) + L-citrulline zwitterion + phosphate <=> L-ornithinium(1+) + carbamoyl phosphate(2-) in the intracellular. Carbamoyl-phosphate:L-ornithine carbamoyltransferase (EC 2.1.3.3), encoded by MetaCyc_GH35_2916_MONOMER.
- H2O + N-acetyl-L-citrullinate <=> L-citrulline zwitterion + acetate in the intracellular. N-acetyl-L-citrulline amidohydrolase (EC 3.5.1.16, 3.5.1.-), encoded by A2cp1_0595 or MetaCyc_GH35_599_MONOMER.
- H(+) + diphosphate(3-) + AMP + (N(omega)-L-arginino)succinate(1-) <=> L-citrulline zwitterion + ATP + L-aspartate(1-) in the intracellular. L-Citrulline:L-aspartate ligase (AMP-forming) (EC 6.3.4.5), encoded by A2cp1_3278 or MetaCyc_GH35_3319_MONOMER.
- ATP + N-acetyl-L-glutamate(2-) <=> N-acetyl-L-gamma-glutamyl phosphate(3-) + ADP in the intracellular. ATP:N-acetyl-L-glutamate 5-phosphotransferase (EC 2.7.2.8), encoded by A2cp1_0192 or A2cp1_0614 or MetaCyc_GH35_194_MONOMER.
- H(+) + CoA + N(2)-(3-carboxylatopropionyl)-L-arginine(1-) <=> L-argininium(1+) + succinyl-CoA(5-) in the intracellular. succinyl-CoA:L-arginine N2-succinyltransferase (EC 2.3.1.109), encoded by A2cp1_0199.
- L-argininium(1+) + fumarate(2-) <=> (N(omega)-L-arginino)succinate(1-) in the intracellular. 2-(Nomega-L-arginino)succinate arginine-lyase (fumarate-forming) (EC 4.3.2.1), encoded by A2cp1_4220 or MetaCyc_GH35_4276_MONOMER.

Subsystem: Arginine and proline metabolism